AGORA2 Streptococcus pneumoniae GA60132: Tryptophan metabolism
Organism: Streptococcus pneumoniae GA60132
8 reactions and 11 genes.

- chorismate + L-glutamine → anthranilate + L-glutamate + H+ + Pyruvate in the cytosol. anthranilate synthase (EC 4.1.3.27), encoded by 1131627.3.1812_2.peg or 1131627.3.1813_1.peg.
- anthranilate + 5-Phospho-alpha-D-ribose 1-diphosphate → Diphosphate + N-(5-Phospho-D-ribosyl)anthranilate in the cytosol. anthranilate phosphoribosyltransferase (EC 2.4.2.18), encoded by 1131627.3.1811_5.peg.
- N-(5-Phospho-D-ribosyl)anthranilate ⇌ 1-(2-Carboxyphenylamino)-1-deoxy-D-ribulose 5-phosphate in the cytosol. phosphoribosylanthranilate isomerase (EC 5.3.1.24), encoded by 1131627.3.1809_6.peg.
- 1-(2-Carboxyphenylamino)-1-deoxy-D-ribulose 5-phosphate + H+ → C-(3-Indolyl)-glycerol 3-phosphate + CO2 + H2O in the cytosol. indole-3-glycerol-phosphate synthase (EC 4.1.1.48), encoded by 1131627.3.1810_9.peg.
- C-(3-Indolyl)-glycerol 3-phosphate + L-serine → Glyceraldehyde 3-phosphate + H2O + L-tryptophan in the cytosol. tryptophan synthase (indoleglycerol phosphate) (EC 4.2.1.20), encoded by 1131627.3.1807_10.peg or 1131627.3.1808_11.peg.
- C-(3-Indolyl)-glycerol 3-phosphate ⇌ Glyceraldehyde 3-phosphate + Indole in the cytosol. (1S,2R)-1-C-(indol-3-yl)glycerol 3-phosphate (EC 4.2.1.20), encoded by CN39_RS11985 and CN39_RS11980.
- Indole + L-serine → H2O + L-tryptophan in the cytosol. tryptophan synthase (indole) (EC 4.2.1.122, 4.2.1.20), encoded by CN39_RS11980 and CN39_RS11985.
- chorismate + Ammonium → anthranilate + H2O + H+ + Pyruvate in the cytosol. anthranilate synthase 2 (EC 4.1.3.27), encoded by CN39_RS12005 and CN39_RS12010.

Genes: 1131627.3.1811_5.peg, 1131627.3.1812_2.peg, 1131627.3.1813_1.peg, CN39_RS12005, CN39_RS12010, 1131627.3.1810_9.peg, 1131627.3.1809_6.peg, 1131627.3.1807_10.peg, 1131627.3.1808_11.peg, CN39_RS11980, CN39_RS11985